Tyrosine metabolism in Acidovorax ebreus (strain TPSY)
Subsystem of Path2Models BMID000000141422, a genome-scale metabolic model of Acidovorax ebreus (strain TPSY). It holds 14 reactions and 21 genes.
The model assigns no subsystems; reactions are grouped by the KEGG pathway of their KEGG reaction, so a group may be only a fragment of its pathway. Arrows are two-way because the pipeline did not curate directions.

1. Succinate-semialdehyde:NADP+ oxidoreductase, EC 1.2.1.16, 1.2.1.79
   2 H(+) + succinate(2-) + NADPH ⇌ 4-oxobutanoate + H2O + NADP(+)  (intracellular)
   Genes: Dtpsy_0944 or Dtpsy_1778 or MetaCyc_GHOO_1809_MONOMER

2. Succinate-semialdehyde:NAD+ oxidoreductase, EC 1.2.1.16, 1.2.1.24
   2 H(+) + NADH(2-) + succinate(2-) ⇌ 4-oxobutanoate + H2O + NAD(+)  (intracellular)
   Genes: Dtpsy_0944 or Dtpsy_1778

3. 3,4-dihydroxyphenylethyleneglycol:NAD+ oxidoreductase, EC 1.1.1.1
   3,4-dihydroxyphenylethyleneglycol + NAD(+) ⇌ H(+) + NADH(2-) + 3,4-dihydroxymandelaldehyde  (intracellular)
   Genes: Dtpsy_1693 or Dtpsy_2290

4. 4-hydroxy-2-oxo-heptandioate succinate semialdehyde-lyase (pyruvate-forming), EC 4.1.2.-, 4.1.2.n4
   4-oxobutanoate + pyruvate ⇌ 4-hydroxy-2-ketopimelate  (intracellular)
   Genes: Dtpsy_0475

5. 3-Maleylpyruvate cis-trans-isomerase, EC 5.2.1.2, 5.2.1.4
   3-maleylpyruvate ⇌ 3-fumarylpyruvate  (intracellular)
   Genes: Dtpsy_1678

6. 3-fumarylpyruvate fumarylhydrolase, EC 3.7.1.-, 3.7.1.20, 3.7.1.5
   H2O + 3-fumarylpyruvate ⇌ H(+) + pyruvate + fumarate(2-)  (intracellular)
   Genes: Dtpsy_1677

7. 4-fumarylacetoacetate fumarylhydrolase, EC 3.7.1.2
   H2O + 4-fumarylacetoacetate(2-) ⇌ H(+) + acetoacetate + fumarate(2-)  (intracellular)
   Genes: Dtpsy_0440 or MetaCyc_GHOO_442_MONOMER or MetaCyc_GHOO_1707_MONOMER or MetaCyc_GHOO_2025_MONOMER

8. L-tyrosine:pyruvate aminotransferase, EC 2.6.1.58
   pyruvate + L-tyrosine zwitterion ⇌ 3-(4-hydroxyphenyl)pyruvate + L-alanine zwitterion  (intracellular)
   Genes: Dtpsy_0729 or Dtpsy_1635 or Dtpsy_2532

9. 4-Hydroxyphenylpyruvate:oxygen oxidoreductase (hydroxylating,decarboxylating), EC 1.13.11.27
   CO(2) + homogentisate ⇌ 3-(4-hydroxyphenyl)pyruvate + dioxygen  (intracellular)
   Genes: Dtpsy_0536 or MetaCyc_GHOO_538_MONOMER

10. L-tyrosine:2-oxoglutarate aminotransferase, EC 2.6.1.1, 2.6.1.5, 2.6.1.57, 2.6.1.9
   2-oxoglutarate + L-tyrosine zwitterion ⇌ 3-(4-hydroxyphenyl)pyruvate + L-glutamate  (intracellular)
   Genes: Dtpsy_0729 or Dtpsy_2532 or Dtpsy_1635 or MetaCyc_GHOO_2603_MONOMER or MetaCyc_GHOO_1663_MONOMER

11. L-Tyrosine:oxygen oxidoreductase (deaminating), EC 1.4.3.2
   H(+) + H2O + dioxygen + L-tyrosine zwitterion ⇌ H(+) + NH4(+) + 3-(4-hydroxyphenyl)pyruvate + hydrogen peroxide  (intracellular)
   Genes: Dtpsy_0729 or Dtpsy_1635 or Dtpsy_2532

12. Homogentisate:oxygen 1,2-oxidoreductase (decyclizing), EC 1.13.11.5
   H(+) + 4-maleylacetoacetate ⇌ homogentisate + dioxygen  (intracellular)

13. 5-Carboxymethyl-2-hydroxymuconate delta2,delta4-2-oxo,delta3-isomerase, EC 5.3.3.10
   (3E)-5-oxopent-3-ene-1,2,5-tricarboxylate ⇌ 5-Carboxy-2-oxohept-3-enedioate  (intracellular)
   Genes: Dtpsy_2818

14. 4-Maleylacetoacetate cis-trans-isomerase, EC 5.2.1.2
   4-maleylacetoacetate ⇌ 4-fumarylacetoacetate(2-)  (intracellular)
   Genes: MetaCyc_GHOO_1708_MONOMER

Genes: Dtpsy_0536, MetaCyc_GHOO_538_MONOMER, Dtpsy_0944, Dtpsy_1778, MetaCyc_GHOO_1809_MONOMER, Dtpsy_1693, Dtpsy_2290, Dtpsy_1678, Dtpsy_2818, Dtpsy_0475, Dtpsy_0729, Dtpsy_2532, Dtpsy_1635, MetaCyc_GHOO_2603_MONOMER, MetaCyc_GHOO_1663_MONOMER, Dtpsy_0440, MetaCyc_GHOO_442_MONOMER, MetaCyc_GHOO_1707_MONOMER, MetaCyc_GHOO_2025_MONOMER, Dtpsy_1677, MetaCyc_GHOO_1708_MONOMER